SRR9205791.asm1 (Gibbons-Lab/2021_microbiome_course_data): Threonine and Lysine Metabolism
Organism: an organism or community that the file does not name
15 reactions and 21 genes.
The model file names no subsystems; reactions are grouped by the subsystem or pathway that their identifiers have in BiGG, VMH, KEGG or MetaCyc, so a group may be only a fragment of its pathway.

1. Aspartate kinase (ASPK), EC 2.7.2.4
   L-Aspartate + ATP <=> 4-Phospho-L-aspartate + ADP  (cytosol)
   Genes: k141_16_32 or k141_42_8
   Rhea 23776, 23777; KEGG R00480; MetaNetX MNXR96085

2. Aspartate-semialdehyde dehydrogenase (ASAD), EC 1.2.1.11
   L-Aspartate 4-semialdehyde + Nicotinamide adenine dinucleotide phosphate + Phosphate <=> 4-Phospho-L-aspartate + H+ + Nicotinamide adenine dinucleotide phosphate - reduced  (cytosol)
   Genes: k141_59_65
   Rhea 24284, 24285; KEGG R02291; MetaNetX MNXR96039

3. L-allo-threonine dehydrogenase (ATHRDHr), EC 1.1.1.381
   L-Allo-threonine + Nicotinamide adenine dinucleotide phosphate <=> L-2-Amino-3-oxobutanoate + H+ + Nicotinamide adenine dinucleotide phosphate - reduced  (cytosol)
   Genes: k141_70_28
   Rhea 30055, 30056; KEGG R10851; MetaNetX MNXR96121

4. Homoserine dehydrogenase (NADPH) (HSDy), EC 1.1.1.3
   L-Homoserine + Nicotinamide adenine dinucleotide phosphate <=> L-Aspartate 4-semialdehyde + H+ + Nicotinamide adenine dinucleotide phosphate - reduced  (cytosol)
   Genes: k141_42_8
   Rhea 15761, 15762; KEGG R01775; MetaNetX MNXR100734

5. Dihydrodipicolinate synthase (DHDPS)
   L-Aspartate 4-semialdehyde + Pyruvate => 2,3-Dihydrodipicolinate + 2 H2O + H+  (cytosol)
   Genes: k141_117_199
   Rhea 14845, 14846; MetaNetX MNXR125801

6. Dihydrodipicolinate reductase (NADPH) (DHDPRy), EC 1.3.1.26
   2,3-Dihydrodipicolinate + H+ + Nicotinamide adenine dinucleotide phosphate - reduced => Nicotinamide adenine dinucleotide phosphate + 2,3,4,5-Tetrahydrodipicolinate  (cytosol)
   Genes: k141_95_106
   MetaNetX MNXR134418

7. Tetrahydrodipicolinate succinylase (THDPS), EC 2.3.1.117
   H2O + Succinyl-CoA + 2,3,4,5-Tetrahydrodipicolinate => Coenzyme A + N-Succinyl-2-L-amino-6-oxoheptanedioate  (cytosol)
   Genes: k141_10_162 or k141_16_121
   Rhea 17325, 17326; KEGG R04365; MetaNetX MNXR104806

8. Succinyldiaminopimelate transaminase (SDPTA), EC 2.6.1.17
   2-Oxoglutarate + N-Succinyl-LL-2,6-diaminoheptanedioate <=> L-Glutamate + N-Succinyl-2-L-amino-6-oxoheptanedioate  (cytosol)
   Genes: k141_10_57 or k141_115_38 or k141_51_101 or k141_56_109 or k141_95_39
   Rhea 11960, 11961; KEGG R04475; MetaNetX MNXR104301

9. Succinyl-diaminopimelate desuccinylase (SDPDS), EC 3.5.1.18
   H2O + N-Succinyl-LL-2,6-diaminoheptanedioate => LL-2,6-Diaminoheptanedioate + Succinate  (cytosol)
   Genes: k141_114_141
   Rhea 22608, 22609; KEGG R02734; MetaNetX MNXR104300

10. Diaminopimelate epimerase (DAPE), EC 5.1.1.7
   LL-2,6-Diaminoheptanedioate <=> Meso-2,6-Diaminoheptanedioate  (cytosol)
   Genes: k141_43_12
   Rhea 15393, 15394; KEGG R02735; MetaNetX MNXR97143

11. Diaminopimelate decarboxylase (DAPDC), EC 4.1.1.20
   Meso-2,6-Diaminoheptanedioate + H+ => CO2 + L-Lysine  (cytosol)
   Genes: k141_16_31
   Rhea 15101, 15102; KEGG R00451; MetaNetX MNXR97141

12. Lysine decarboxylase (LYSDC), EC 4.1.1.18
   H+ + L-Lysine => 1,5-Diaminopentane + CO2  (cytosol)
   Genes: k141_63_45
   Rhea 22352, 22353; KEGG R00462; MetaNetX MNXR101256

13. L-allo-Threonine Aldolase (THRA2)
   L-Allo-threonine => Acetaldehyde + Glycine  (cytosol)
   Genes: k141_45_47 or k141_54_70

14. Threonine synthase (THRS), EC 4.2.3.1
   H2O + O-Phospho-L-homoserine => Phosphate + L-Threonine  (cytosol)
   Genes: k141_42_10
   Rhea 10840, 10841; KEGG R01466; MetaNetX MNXR104846

15. Threonine aldolase (THRA), EC 4.1.2.48, 4.1.2.5
   L-Threonine => Acetaldehyde + Glycine  (cytosol)
   Genes: k141_16_151 or k141_45_47 or k141_54_70
   Rhea 19625, 19626; KEGG R00751; MetaNetX MNXR104833

Genes: k141_59_65, k141_16_32, k141_42_8, k141_70_28, k141_16_31, k141_43_12, k141_95_106, k141_117_199, k141_63_45, k141_114_141, k141_10_57, k141_115_38, k141_51_101, k141_56_109, k141_95_39, k141_10_162, k141_16_121, k141_16_151, k141_45_47, k141_54_70, k141_42_10